Lactobacillus rhamnosus strain 944_LRHA (Tjmoutinho/Lactobacillus): Inositol phosphate metabolism
Organism: Lacticaseibacillus rhamnosus
6 reactions and 6 genes.
The model file names no subsystems; reactions are grouped by the subsystem or pathway that their identifiers have in BiGG, VMH, KEGG or MetaCyc, so a group may be only a fragment of its pathway.

1. 1D-myo-Inositol 1-phosphate phosphohydrolase (rxn00881_c), EC 3.1.3.25
   H2O + Inositol 1-phosphate => Phosphate + L-Inositol  (cytosol)
   Genes: 47715__SBML_DOTuSBML_DOT__peg_._1443

2. ATP:1D-myo-inositol-1,3,4,6-tetrakisphosphate 5-phosphotransferase (rxn02489_c), EC 2.7.1.140
   ATP + Inositol 1,3,4,6-tetrakisphosphate <=> ADP + Inositol 1,3,4,5,6-pentakisphosphate  (cytosol)
   Genes: 47715__SBML_DOTuSBML_DOT__peg_._1000 or 47715__SBML_DOTuSBML_DOT__peg_._2253

3. 1D-myo-Inositol 4-phosphate phosphohydrolase (rxn00882_c), EC 3.1.3.25
   H2O + Inositol 4-phosphate => Phosphate + L-Inositol  (cytosol)
   Genes: 47715__SBML_DOTuSBML_DOT__peg_._1443

4. 2,4,6/3,5-Pentahydroxycyclohexanone hydro-lyase (rxn02007_c), EC 4.2.1.44
   2-Inosose => H2O + DKDI  (cytosol)
   Genes: 47715__SBML_DOTuSBML_DOT__peg_._2302

5. 3D-(3,5/4)-Trihydroxycyclohexane-1,2-dione acylhydrolase (decyclizing) (rxn12147_c), EC 3.7.1.-, 3.7.1.22
   H2O + DKDI => H+ + 5-Deoxy glucuronic acid  (cytosol)
   Genes: 47715__SBML_DOTuSBML_DOT__peg_._2305

6. 5-Deoxy-glucuranate isomerase (rxn12146_c), EC 5.3.1.-
   5-Deoxy glucuronic acid <=> DKH  (cytosol)
   Genes: 47715__SBML_DOTuSBML_DOT__peg_._2307